One subsystem of 2014_08_21_two_models (marichards/methanococcus), a genome-scale metabolic model of an organism or community that the file does not name: 44 reactions and 53 genes.
The model file names no subsystems; reactions are grouped by the subsystem or pathway that their identifiers have in BiGG, VMH, KEGG or MetaCyc, so a group may be only a fragment of its pathway.

reaction | equation | compartment | EC | gene rule | PMID
Orthophosphate-ABC transport | H2O [cytosol] + ATP [cytosol] + Phosphate [extracellular space] → H [cytosol] + 2 Phosphate [cytosol] + ADP [cytosol] | several | 3.6.3.27, 3.A.1.7.-, 7.3.2.1 | mmp1098 and (mmp0345 or mmp1095) and mmp1097 and mmp1096 | -
potassium transport out via proton antiport | H [extracellular space] + K [cytosol] ⇌ H [cytosol] + K [extracellular space] | several | 2.A.37.-.- | mmp1430 or mmp1599 | -
Nitrate-ABC transport | H2O [cytosol] + ATP [cytosol] + Nitrate [extracellular space] → H [cytosol] + Phosphate [cytosol] + ADP [cytosol] + Nitrate [cytosol] | several | 3.6.3.26, 7.3.2.e | mmp1260 | -
Na+:proline symport | Na [extracellular space] + L-Proline [extracellular space] ⇌ Na [cytosol] + L-Proline [cytosol] | several | - | (mmp1700 or mmp0220) or mmp0221 | -
PIt8 | Phosphate [extracellular space] + 3 Na [extracellular space] ⇌ Phosphate [cytosol] + 3 Na [cytosol] | several | 2.A.58.-.- | mmp0666 | -
Proton sodium antiport | H [cytosol] + Na [extracellular space] ⇌ H [extracellular space] + Na [cytosol] | several | - | mmp0864 or ((mmp0679 or mmp0587 or mmp0707)) or (mmp0679 or mmp0587 or mmp0707) | -
L-Proline-ABC transport | H2O [cytosol] + ATP [cytosol] + L-Proline [extracellular space] → H [cytosol] + Phosphate [cytosol] + ADP [cytosol] + L-Proline [cytosol] | several | 3.6.3.22 | mmp0868 or mmp0866 | -
Taurine-ABC transport | H2O [cytosol] + ATP [cytosol] + Taurine [extracellular space] → H [cytosol] + Phosphate [cytosol] + ADP [cytosol] + Taurine [cytosol] | several | 3.6.3.36, 3.A.1.17.- | mmp1260 | -
L-Glutamine-ABC transport | H2O [cytosol] + ATP [cytosol] + L-Glutamine [extracellular space] → H [cytosol] + Phosphate [cytosol] + ADP [cytosol] + L-Glutamine [cytosol] | several | 3.6.3.21, 7.4.2.1 | mmp1224 | -
Betaine-ABC transport | H2O [cytosol] + ATP [cytosol] + BET [extracellular space] → H [cytosol] + Phosphate [cytosol] + ADP [cytosol] + BET [cytosol] | several | 3.A.1.12.- | mmp0868 or mmp0866 | -
Hypoxanthine ion-coupled transport | H [extracellular space] + HYXN [extracellular space] ⇌ H [cytosol] + HYXN [cytosol] | several | - | mmp0689 | -
iron (II) transport via ABC system | H2O [cytosol] + ATP [cytosol] + Fe2 [extracellular space] → H [cytosol] + Phosphate [cytosol] + ADP [cytosol] + Fe2 [cytosol] | several | - | mmp0630 | -
chlorideion transport out via diffusion | Cl- [extracellular space] ⇌ Cl- [cytosol] | several | - | - | -
formate transport in via proton symport | H [extracellular space] + Formate [extracellular space] ⇌ H [cytosol] + Formate [cytosol] | several | - | mmp1301 | -
cytosine transport in via proton symport | H [extracellular space] + Cytosine [extracellular space] ⇌ H [cytosol] + Cytosine [cytosol] | several | - | mmp0789 | -
sulfate transport in via proton symport | H [extracellular space] + Sulfate [extracellular space] ⇌ H [cytosol] + Sulfate [cytosol] | several | 2.A.53.-.- | mmp0529 or mmp0663 | -
Uracil ion-coupled transport | H [extracellular space] + Uracil [extracellular space] ⇌ H [cytosol] + Uracil [cytosol] | several | 2.A.40.-.- | mmp0681 | -
cobalt transport in/out via permease (no H+) | Co2 [cytosol] ⇌ Co2 [extracellular space] | several | - | mmp0711 or mmp1108 | -
Thiamin-ABC transport | H2O [cytosol] + ATP [cytosol] + Thiamin [extracellular space] → H [cytosol] + Phosphate [cytosol] + ADP [cytosol] + Thiamin [cytosol] | several | 7.6.2.p | mmp0110 or mmp1518 | -
Urea transport via facilitate diffusion | Urea [extracellular space] ⇌ Urea [cytosol] | several | - | - | -
Fe3+-ABC transport | H2O [cytosol] + ATP [cytosol] + fe3 [extracellular space] → H [cytosol] + Phosphate [cytosol] + ADP [cytosol] + fe3 [cytosol] | several | 3.6.3.30, 7.2.2.e | - | -
H2Ot5 | H2O [cytosol] → H2O [extracellular space] | several | - | - | -
CO2 transport via diffusion | CO2 [extracellular space] ⇌ CO2 [cytosol] | several | - | - | -
O2 transport via diffusion | O2 [extracellular space] ⇌ O2 [cytosol] | several | - | - | -
zinc transport out via ABC system | H [cytosol] + Phosphate [cytosol] + ADP [cytosol] + Zn2 [extracellular space] → H2O [cytosol] + ATP [cytosol] + Zn2 [cytosol] | several | 3.6.3.5, 7.2.2.j | - | -
Fatty acid permease | ddca [extracellular space] → ddca [cytosol] | several | - | - | -
NMN permease | Nicotinamide_ribonucleotide [extracellular space] → Nicotinamide_ribonucleotide [cytosol] | several | - | - | -
FOLt | H [extracellular space] + Folate [extracellular space] → H [cytosol] + Folate [cytosol] | several | - | - | -
Copper transport via ABC system | H2O [cytosol] + ATP [cytosol] + Cu2 [extracellular space] → H [cytosol] + Phosphate [cytosol] + ADP [cytosol] + Cu2 [cytosol] | several | - | mmp1165 | -
spermine irreversible uniport | Spermine [extracellular space] → Spermine [cytosol] | several | - | - | -
manganese transport in via proton symport | H [extracellular space] + Mn2 [extracellular space] → H [cytosol] + Mn2 [cytosol] | several | 2.A.55.-.- | - | -
calcium efflux  via ABC system | H [cytosol] + Phosphate [cytosol] + ADP [cytosol] + Ca2 [extracellular space] → H2O [cytosol] + ATP [cytosol] + Ca2 [cytosol] | several | 3.6.3.-, 3.6.3.8, 7.2.2.h | - | -
Dephospho-CoA transporter | 2 H [extracellular space] + Dephospho-CoA [extracellular space] → 2 H [cytosol] + Dephospho-CoA [cytosol] | several | - | - | -
Octadecenoate (n-C18:1) transport in via uniport | octadecenoate [extracellular space] → octadecenoate [cytosol] | several | - | - | -
Menaquinone transport | Menaquinone_7 [extracellular space] → Menaquinone_7 [cytosol] | several | - | - | -
Cobinamide transport via ABC system | H2O [cytosol] + ATP [cytosol] + Cobinamide [extracellular space] → H [cytosol] + Phosphate [cytosol] + ADP [cytosol] + Cobinamide [cytosol] | several | 7.6.2.g | - | -
Octadecanoate transport via proton symport | H [extracellular space] + Octadecanoate (n-C18:0) [extracellular space] → H [cytosol] + Octadecanoate (n-C18:0) [cytosol] | several | - | - | -
oxidized glutathione irreversible uniport | Oxidized_glutathione [extracellular space] → Oxidized_glutathione [cytosol] | several | - | - | -
Tetradecanoate transport via proton symport | H [extracellular space] + Myristic_acid [extracellular space] → H [cytosol] + Myristic_acid [cytosol] | several | - | - | -
Ammonia transport via diffusion | NH3 [extracellular space] → NH3 [cytosol] | several | - | mmp0068 and mmp0065 | -
Eha | Oxidizedferredoxin [cytosol] + 2 Na [extracellular space] + H2 [cytosol] → 2 H [cytosol] + Reducedferredoxin [cytosol] + 2 Na [cytosol] | several | - | mmp1448 and mmp1449 and mmp1450 and mmp1451 and mmp1452 and mmp1453 and mmp1454 and mmp1455 and mmp1456 and mmp1457 and mmp1458 and mmp1459 and mmp1460 and mmp1461 and mmp1462 and mmp1463 and mmp1464 and mmp1465 and mmp1466 and mmp1467 | -
Acetate transport | Acetate [extracellular space] ⇌ Acetate [cytosol] | several | - | - | -
magnesium transport in/out via permease (no H+) | Mg [cytosol] ⇌ Mg [extracellular space] | several | 1.A.35.-.- | mmp0711 or mmp1108 | -
magnesium transport via ABC system | H2O [cytosol] + Mg [extracellular space] + ATP [cytosol] → H [cytosol] + Mg [cytosol] + Phosphate [cytosol] + ADP [cytosol] | several | 3.6.3.2, 7.2.2.m | - | -

Subsystem: Transport